Pyruvate metabolism in Ureaplasma urealyticum serovar 4 str ATCC 27816
Subsystem of AGORA2 Ureaplasma urealyticum serovar 4 str ATCC 27816, a genome-scale metabolic model of Ureaplasma urealyticum serovar 4 str ATCC 27816, version 2.01. It holds 4 reactions and 5 genes.

- Acetate + ATP <=> Acetyl phosphate + ADP in the cytosol. acetate kinase (EC 2.7.2.1), encoded by UUR4_RS01950 or WP_004027067.1.
- Acetyl-CoA + phosphate <=> Acetyl phosphate + CoA in the cytosol. phosphotransacetylase (EC 2.3.1.8), encoded by UUR4_RS00780.
- (R)-Acetoin <=> (S)-Acetoin in the cytosol. (R)-Acetoin racemase, encoded by UUR4_RS02960.
- L-lactate => Acetaldehyde + Formate in the cytosol. S lactate acetaldehyde lyase formate forming, encoded by UUR4_RS01215.

Genes: UUR4_RS01950, WP_004027067.1, UUR4_RS02960, UUR4_RS01215, UUR4_RS00780